Rubisco shunt in an organism or community that the file does not name
Subsystem of BPE_RA10 (Devlin-Moyer/macaw), a genome-scale metabolic model of an organism or community that the file does not name. It holds 7 reactions and 6 genes.

reaction | equation | compartment | EC | gene rule | PMID
enolase;phosphoglycerate enolase;phosphopyruvate hydratase | 2-phospho-D-glycerate <-> phosphoenolpyruvate + H2O | system | 4.2.1.11 | BP2386 | -
pyruvate kinase | ADP + phosphoenolpyruvate + H+ -> ATP + pyruvate | system | 2.7.1.40 | BP3333 | -
transaldolase | Sedoheptulose7-phosphate + D-glyceraldehyde 3-phosphate <-> D-erythrose 4-phosphate + beta-D-fructofuranose 6-phosphate | system | 2.2.1.2 | BP1451 | -
transketolase;D-fructose 6-phosphate:D-glyceraldehyde-3-phosphate glycolaldehydetransferase | D-erythrose 4-phosphate + D-xylulose 5-phosphate <-> beta-D-fructofuranose 6-phosphate + D-glyceraldehyde 3-phosphate | system | 2.2.1.1 | BP0999 | -
sedoheptulose-7-phosphate:D-glyceraldehyde-3-phosphate glycoaldehyde transferase;transketolase | Sedoheptulose7-phosphate + D-glyceraldehyde 3-phosphate <-> ribose-5-phosphate + D-xylulose 5-phosphate | system | 2.2.1.1 | BP0999 | -
ribose-5-phosphate isomerase A;ribose 5-phosphate isomerase | ribose-5-phosphate <-> D-ribulose 5-phosphate | system | 5.3.1.6 | BP2339 | -
ribulose phosphate 3-epimerase;ribulose-phosphate 3-epimerase;pentose-5-phosphate 3-epimerase | D-ribulose 5-phosphate <-> D-xylulose 5-phosphate | system | 5.1.3.1 | BP3266 | -

Genes: BP1451, BP0999, BP3266, BP2386, BP2339, BP3333